bin66.mdl (vicru93/Community-scale-metabolic-modelling-in-AD): Thiamine metabolism
Organism: an organism or community that the file does not name
8 reactions and 10 genes.
The model file names no subsystems; reactions are grouped by the subsystem or pathway that their identifiers have in BiGG, VMH, KEGG or MetaCyc, so a group may be only a fragment of its pathway.

reaction | equation | compartment | EC | gene rule | PMID
rxn02484_c0: ATP:4-amino-5-hydroxymethyl-2-methylpyrimidine 5-phosphotransferase | ATP + Toxopyrimidine -> ADP + H+ + 4-Amino-5-phosphomethyl-2-methylpyrimidine | cytosol | 2.7.1.49 | bin66.fa_assembly.RAST.CDS.295_mRNA and bin66.fa_assembly.RAST.CDS.295 | -
rxn03108_c0: ATP:4-amino-2-methyl-5-phosphomethylpyrimidine phosphotransferase | ATP + H+ + 4-Amino-5-phosphomethyl-2-methylpyrimidine -> ADP + 4-Amino-2-methyl-5-diphosphomethylpyrimidine | cytosol | 2.7.4.7 | bin66.fa_assembly.RAST.CDS.295_mRNA and bin66.fa_assembly.RAST.CDS.295 | -
rxn02305_c0: 2-methyl-4-amino-5-hydroxymethylpyrimidine-diphosphate:4-methyl-5-(2-phosphoethyl)-thiazole 2-methyl-4-aminopyridine-5-methenyltransferase | 4-Methyl-5--2-phosphoethyl-thiazole + 4-Amino-2-methyl-5-diphosphomethylpyrimidine -> PPi + Thiamine phosphate | cytosol | 2.5.1.3 | bin66.fa_assembly.RAST.CDS.1836_mRNA and bin66.fa_assembly.RAST.CDS.1836 | -
rxn00438_c0: ATP:thiamin-phosphate phosphotransferase | ATP + H+ + Thiamine phosphate -> ADP + TPP | cytosol | 2.7.4.16 | bin66.fa_assembly.RAST.CDS.1515_mRNA and bin66.fa_assembly.RAST.CDS.1515 | -
rxn23042_c0: thiamine-phosphate diphosphorylase | 2 H+ + 4-Amino-2-methyl-5-diphosphomethylpyrimidine + 2-(2-Carboxy-4-methylthiazol-5-yl)ethyl phosphate -> CO2 + PPi + Thiamine phosphate | cytosol | 2.5.1.3 | bin66.fa_assembly.RAST.CDS.1836_mRNA and bin66.fa_assembly.RAST.CDS.1836 | -
rxn03909_c0: 1-Deoxy-D-xylulose-5-phosphate pyruvate-lyase (carboxylating) | Pyruvate + H+ + Glyceraldehyde3-phosphate -> CO2 + 1-deoxy-D-xylulose5-phosphate | cytosol | 2.2.1.7 | bin66.fa_assembly.RAST.CDS.1222_mRNA and bin66.fa_assembly.RAST.CDS.1222 | -
rxn20643_c0: thiC (gene name) | S-Adenosyl-L-methionine + AIR -> Formate + L-Methionine + H+ + CO + 4-Amino-5-phosphomethyl-2-methylpyrimidine + 5'-Deoxyadenosine | cytosol | 4.1.99.17 | bin66.fa_assembly.RAST.CDS.1607 and bin66.fa_assembly.RAST.CDS.1607_mRNA | -
rxn01538_c0: ATP:thiamine phosphotransferase | ATP + Thiamin -> ADP + H+ + Thiamine phosphate | cytosol | 2.7.1.89 | - | -

Genes: bin66.fa_assembly.RAST.CDS.1836_mRNA, bin66.fa_assembly.RAST.CDS.1836, bin66.fa_assembly.RAST.CDS.295_mRNA, bin66.fa_assembly.RAST.CDS.295, bin66.fa_assembly.RAST.CDS.1222_mRNA, bin66.fa_assembly.RAST.CDS.1222, bin66.fa_assembly.RAST.CDS.1515_mRNA, bin66.fa_assembly.RAST.CDS.1515, bin66.fa_assembly.RAST.CDS.1607, bin66.fa_assembly.RAST.CDS.1607_mRNA